Fructose and mannose metabolism in Lactobacillus crispatus 125-2-CHN
Subsystem of AGORA 1.03 Lactobacillus crispatus 125-2-CHN, a genome-scale metabolic model of Lactobacillus crispatus 125-2-CHN. It holds 7 reactions and 8 genes.

- D-Fructose 1-phosphate <=> Dihydroxyacetone phosphate + D-Glyceraldehyde in the cytosol. D-Fructose 1-Phosphate D-Glyceraldehyde-3-Phosphate-Lyase (EC 4.1.2.13), encoded by 575595.3.peg.985.
- ATP + D-Mannose => ADP + H+ + D-Mannose 6-phosphate in the cytosol. Hexokinase (D-Mannose:ATP) (EC 2.7.1.1, 2.7.1.7), no gene assigned.
- D-Mannose 6-phosphate <=> D-Fructose 6-phosphate in the cytosol. Mannose-6-Phosphate Isomerase (EC 5.3.1.8), encoded by 575595.3.peg.1336 or 575595.3.peg.732.
- D-Fructose 6-phosphate + phosphate => Acetyl phosphate + D-Erythrose 4-phosphate + H2O in the cytosol. D-Fructose-6-phosphate D-erythrose-4-phosphate-lyase, encoded by 575595.3.peg.1703 or 575595.3.peg.1965.
- D-Mannitol 1-phosphate + NAD+ <=> D-Fructose 6-phosphate + H+ + NADH in the cytosol. mannitol-1-phosphate 5-dehydrogenase (EC 1.1.1.17), encoded by 575595.3.peg.1924.
- D-Mannose 1-phosphate <=> D-Mannose 6-phosphate in the cytosol. Phosphomannomutase (EC 5.4.2.8), encoded by 575595.3.peg.113.
- ATP + D-Fructose => ADP + D-Fructose 6-phosphate + H+ in the cytosol. Hexokinase (D-Fructose:ATP) (EC 2.7.1.1, 2.7.1.4), encoded by 575595.3.peg.1447.